Pathway: 2-Oxocarboxylic acid metabolism - Solitalea lacus
KEGG pathway slas01210
Organism: Solitalea lacus (Prokaryotes > Bacteria > Bacteroidota > Solitalea)
Derived from the reference map by orthology, which does not show that the pathway is active here.
Class: Pathway map

## Valine/isoleucine biosynthesis, pyruvate => valine / 2-oxobutanoate => isoleucine (module M00019, complete in this genome)
1. Pyruvate => (S)-2-Acetolactate. (S)-2-Acetolactate + CO2 <=> 2 Pyruvate (R00226, EC 2.2.1.6). Catalysed by acetolactate synthase I/II/III large subunit: L2B55_03480, ilvB (L2B55_10495); acetolactate synthase I/III small subunit: ilvN (L2B55_10500).
2. (S)-2-Acetolactate <=> 3-Hydroxy-3-methyl-2-oxobutanoic acid (R05071, EC 1.1.1.86). Catalysed by ketol-acid reductoisomerase: ilvC (L2B55_10505).
3. 3-Hydroxy-3-methyl-2-oxobutanoic acid => (R)-2,3-Dihydroxy-3-methylbutanoate. (R)-2,3-Dihydroxy-3-methylbutanoate + NADP+ <=> 3-Hydroxy-3-methyl-2-oxobutanoic acid + NADPH + H+ (R04440, EC 1.1.1.86). Catalysed by ketol-acid reductoisomerase: ilvC.
Alternative to steps 2-3: (S)-2-Acetolactate => (R)-2,3-Dihydroxy-3-methylbutanoate. (R)-2,3-Dihydroxy-3-methylbutanoate + NADP+ <=> (S)-2-Acetolactate + NADPH + H+ (R04439, EC 1.1.1.86). Catalysed by ketol-acid reductoisomerase: ilvC.
4. (R)-2,3-Dihydroxy-3-methylbutanoate => 3-Methyl-2-oxobutanoic acid. (R)-2,3-Dihydroxy-3-methylbutanoate <=> 3-Methyl-2-oxobutanoic acid + H2O (R04441, EC 4.2.1.9). Catalysed by dihydroxy-acid dehydratase: ilvD (L2B55_10490).
5. 3-Methyl-2-oxobutanoic acid <=> L-Valine. L-Valine + 2-Oxoglutarate <=> 3-Methyl-2-oxobutanoic acid + L-Glutamate (R01214, EC 2.6.1.42). Catalysed by branched-chain amino acid aminotransferase: L2B55_02465, ilvE (L2B55_10485), L2B55_13350.
6. New starting compound: 2-Oxobutanoate => (S)-2-Aceto-2-hydroxybutanoate. Pyruvate + 2-Oxobutanoate <=> (S)-2-Aceto-2-hydroxybutanoate + CO2 (R08648, EC 2.2.1.6). Catalysed by acetolactate synthase I/II/III large subunit: L2B55_03480, ilvB; acetolactate synthase I/III small subunit: ilvN.
7. (S)-2-Aceto-2-hydroxybutanoate <=> (R)-3-Hydroxy-3-methyl-2-oxopentanoate (R05069, EC 1.1.1.86). Catalysed by ketol-acid reductoisomerase: ilvC.
8. (R)-3-Hydroxy-3-methyl-2-oxopentanoate => (R)-2,3-Dihydroxy-3-methylpentanoate. (R)-2,3-Dihydroxy-3-methylpentanoate + NADP+ <=> (R)-3-Hydroxy-3-methyl-2-oxopentanoate + NADPH + H+ (R05068, EC 1.1.1.86). Catalysed by ketol-acid reductoisomerase: ilvC.
9. (R)-2,3-Dihydroxy-3-methylpentanoate => (S)-3-Methyl-2-oxopentanoic acid. (R)-2,3-Dihydroxy-3-methylpentanoate <=> (S)-3-Methyl-2-oxopentanoic acid + H2O (R05070, EC 4.2.1.9). Catalysed by dihydroxy-acid dehydratase: ilvD.
10. (S)-3-Methyl-2-oxopentanoic acid <=> L-Isoleucine. L-Isoleucine + 2-Oxoglutarate <=> (S)-3-Methyl-2-oxopentanoic acid + L-Glutamate (R02199, EC 2.6.1.42). Catalysed by branched-chain amino acid aminotransferase: L2B55_02465, ilvE, L2B55_13350.

## Citrate cycle, first carbon oxidation, oxaloacetate => 2-oxoglutarate (module M00010, complete in this genome)
1. Oxaloacetate + Acetyl-CoA => Citrate. Citrate + CoA <=> Acetyl-CoA + H2O + Oxaloacetate (R00351, EC 2.3.3.1). Catalysed by citrate synthase: L2B55_10300.
2. Citrate => Isocitrate. Citrate <=> cis-Aconitate + H2O (R01325, EC 4.2.1.3). Catalysed by aconitate hydratase A / 2-methylisocitrate dehydratase: L2B55_16125. Then: Isocitrate <=> cis-Aconitate + H2O (R01900, EC 4.2.1.3). Catalysed by aconitate hydratase A / 2-methylisocitrate dehydratase: L2B55_16125. Alternatively: Citrate <=> Isocitrate (R01324, EC 4.2.1.3). Catalysed by aconitate hydratase A / 2-methylisocitrate dehydratase: L2B55_16125.
3. Isocitrate => 2-Oxoglutarate. Isocitrate + NADP+ <=> Oxalosuccinate + NADPH + H+ (R01899, EC 1.1.1.42). Catalysed by isocitrate dehydrogenase: L2B55_05665. Then: Oxalosuccinate <=> 2-Oxoglutarate + CO2 (R00268, EC 1.1.1.42). Catalysed by isocitrate dehydrogenase: L2B55_05665. Alternatively: Isocitrate + NADP+ <=> 2-Oxoglutarate + CO2 + NADPH + H+ (R00267, EC 1.1.1.42). Catalysed by isocitrate dehydrogenase: L2B55_05665.

## Leucine biosynthesis, 2-oxoisovalerate => 2-oxoisocaproate (module M00432, complete in this genome)
1. 3-Methyl-2-oxobutanoic acid + Acetyl-CoA => alpha-Isopropylmalate. alpha-Isopropylmalate + CoA <=> Acetyl-CoA + 3-Methyl-2-oxobutanoic acid + H2O (R01213, EC 2.3.3.13). Catalysed by 2-isopropylmalate synthase: L2B55_02625.
2. alpha-Isopropylmalate => (2R,3S)-3-Isopropylmalate. alpha-Isopropylmalate <=> 2-Isopropylmaleate + H2O (R03968, EC 4.2.1.33). Catalysed by 3-isopropylmalate/(R)-2-methylmalate dehydratase large subunit: leuC (L2B55_02620); 3-isopropylmalate/(R)-2-methylmalate dehydratase small subunit: leuD (L2B55_02615). Then: (2R,3S)-3-Isopropylmalate <=> 2-Isopropylmaleate + H2O (R04001, EC 4.2.1.33). Catalysed by 3-isopropylmalate/(R)-2-methylmalate dehydratase large subunit: leuC; 3-isopropylmalate/(R)-2-methylmalate dehydratase small subunit: leuD.
3. (2R,3S)-3-Isopropylmalate => 4-Methyl-2-oxopentanoate. (2R,3S)-3-Isopropylmalate + NAD+ <=> (2S)-2-Isopropyl-3-oxosuccinate + NADH + H+ (R04426, EC 1.1.1.85). Catalysed by 3-isopropylmalate dehydrogenase: leuB (L2B55_02610). Then: 4-Methyl-2-oxopentanoate + CO2 <=> (2S)-2-Isopropyl-3-oxosuccinate (R01652). Non-enzymatic.

## Ornithine biosynthesis, glutamate => ornithine (module M00028, partly present)
1. L-Glutamate => N-Acetyl-L-glutamate. Reaction R00259. No gene is listed for this step.
2. N-Acetyl-L-glutamate => N-Acetyl-L-glutamate 5-phosphate. ATP + N-Acetyl-L-glutamate <=> ADP + N-Acetyl-L-glutamate 5-phosphate (R02649, EC 2.7.2.8). Catalysed by acetylglutamate kinase: argB (L2B55_00295).
3. N-Acetyl-L-glutamate 5-phosphate => N-Acetyl-L-glutamate 5-semialdehyde. N-Acetyl-L-glutamate 5-semialdehyde + Orthophosphate + NADP+ <=> N-Acetyl-L-glutamate 5-phosphate + NADPH + H+ (R03443, EC 1.2.1.38). Catalysed by N-acetyl-gamma-glutamyl-phosphate reductase: argC (L2B55_00280).
4. N-Acetyl-L-glutamate 5-semialdehyde => N-Acetylornithine. N-Acetylornithine + 2-Oxoglutarate <=> N-Acetyl-L-glutamate 5-semialdehyde + L-Glutamate (R02283, EC 2.6.1.11). Catalysed by acetylornithine/N-succinyldiaminopimelate aminotransferase: L2B55_00285.
5. N-Acetylornithine => L-Ornithine. N-Acetylornithine + H2O <=> Acetate + L-Ornithine (R00669, EC 3.5.1.16). Catalysed by acetylornithine deacetylase: L2B55_00310.

## Isoleucine biosynthesis, pyruvate => 2-oxobutanoate (module M00535, partly present)
1. Pyruvate => (R)-2-Methylmalate. Reaction R07399. No gene is listed for this step.
2. (R)-2-Methylmalate => 2-Methylmaleate. (R)-2-Methylmalate <=> 2-Methylmaleate + H2O (R03896, EC 4.2.1.35). Catalysed by 3-isopropylmalate/(R)-2-methylmalate dehydratase large subunit: leuC; 3-isopropylmalate/(R)-2-methylmalate dehydratase small subunit: leuD.
3. 2-Methylmaleate => D-erythro-3-Methylmalate. 2-Methylmaleate + H2O <=> D-erythro-3-Methylmalate (R03898, EC 4.2.1.35). Catalysed by 3-isopropylmalate/(R)-2-methylmalate dehydratase large subunit: leuC; 3-isopropylmalate/(R)-2-methylmalate dehydratase small subunit: leuD.
4. D-erythro-3-Methylmalate => 2-Oxobutanoate. 2-Oxobutanoate + CO2 + NADH + H+ <=> D-erythro-3-Methylmalate + NAD+ (R00994, EC 1.1.1.85). Catalysed by 3-isopropylmalate dehydrogenase: leuB.

## Further reactions
L-Aspartate => 4-Phospho-L-aspartate. ATP + L-Aspartate <=> ADP + 4-Phospho-L-aspartate (R00480, EC 2.7.2.4). Catalysed by aspartate kinase: L2B55_09885, L2B55_10435.
4-Phospho-L-aspartate => L-Aspartate 4-semialdehyde. L-Aspartate 4-semialdehyde + Orthophosphate + NADP+ <=> 4-Phospho-L-aspartate + NADPH + H+ (R02291, EC 1.2.1.11). Catalysed by aspartate-semialdehyde dehydrogenase: L2B55_04355.
Links 2-Oxoglutarate + L-Phenylalanine and L-Glutamate + Phenylpyruvate. L-Phenylalanine + 2-Oxoglutarate <=> Phenylpyruvate + L-Glutamate (R00694, EC 2.6.1.1). Catalysed by aspartate aminotransferase: L2B55_11145, L2B55_14165, L2B55_18410.
Links 2-Oxoglutarate + L-Tyrosine and L-Glutamate + 3-(4-Hydroxyphenyl)pyruvate. L-Tyrosine + 2-Oxoglutarate <=> 3-(4-Hydroxyphenyl)pyruvate + L-Glutamate (R00734, EC 2.6.1.1). Catalysed by aspartate aminotransferase: L2B55_11145, L2B55_14165, L2B55_18410.
2-Oxoglutarate => Succinyl-CoA. 2-Oxoglutarate + CoA + NAD+ <=> Succinyl-CoA + CO2 + NADH + H+ (R08549, EC 1.2.1.105). Catalysed by 2-oxoglutarate dehydrogenase E1 component: L2B55_16865; dihydrolipoyl dehydrogenase: lpdA (L2B55_10820), lpdA (L2B55_16710); 2-oxoglutarate dehydrogenase E2 component (dihydrolipoamide succinyltransferase): L2B55_11030, odhB (L2B55_16860).
2-Oxoadipate => Glutaryl-CoA. 2-Oxoadipate + CoA + NAD+ <=> Glutaryl-CoA + CO2 + NADH + H+ (R01933, EC 1.2.1.-). Catalysed by dihydrolipoyl dehydrogenase: lpdA; 2-oxoglutarate dehydrogenase E2 component (dihydrolipoamide succinyltransferase): L2B55_11030, odhB.
Pyruvate => Acetyl-CoA. Pyruvate + CoA + NAD+ <=> Acetyl-CoA + CO2 + NADH + H+ (R00209, EC 1.2.1.104). Catalysed by pyruvate dehydrogenase E1 component subunit alpha: pdhA (L2B55_02945); pyruvate dehydrogenase E1 component subunit beta: L2B55_18325; dihydrolipoyl dehydrogenase: lpdA; pyruvate dehydrogenase E2 component (dihydrolipoyllysine-residue acetyltransferase): L2B55_02940.
(S)-2-Acetolactate => (R)-Acetoin. (S)-2-Acetolactate <=> (R)-Acetoin + CO2 (R02948, EC 4.1.1.5). Catalysed by acetolactate decarboxylase: budA (L2B55_12975).
3-Methyl-2-oxobutanoic acid => 2-Methylpropanoyl-CoA. 3-Methyl-2-oxobutanoic acid + CoA + NAD+ <=> 2-Methylpropanoyl-CoA + CO2 + NADH + H+ (R01210, EC 1.2.1.25). Catalysed by dihydrolipoyl dehydrogenase: lpdA; 2-oxoisovalerate dehydrogenase E1 component: L2B55_17340.
2-Oxobutanoate <=> (S)-2-Aminobutanoate. (S)-2-Aminobutanoate + 2-Oxoglutarate <=> 2-Oxobutanoate + L-Glutamate (R10991, EC 2.6.1.42). Catalysed by branched-chain amino acid aminotransferase: L2B55_02465, ilvE, L2B55_13350.
(S)-3-Methyl-2-oxopentanoic acid => (S)-2-Methylbutanoyl-CoA. (S)-3-Methyl-2-oxopentanoic acid + CoA + NAD+ <=> (S)-2-Methylbutanoyl-CoA + CO2 + NADH + H+ (R03171, EC 1.2.1.25). Catalysed by dihydrolipoyl dehydrogenase: lpdA; 2-oxoisovalerate dehydrogenase E1 component: L2B55_17340.
Oxaloacetate <=> L-Aspartate. L-Aspartate + 2-Oxoglutarate <=> Oxaloacetate + L-Glutamate (R00355, EC 2.6.1.1). Catalysed by aspartate aminotransferase: L2B55_11145, L2B55_14165, L2B55_18410.
alpha-Isopropylmalate => (2R,3S)-3-Isopropylmalate. (2R,3S)-3-Isopropylmalate <=> alpha-Isopropylmalate (R10170, EC 4.2.1.33). Catalysed by 3-isopropylmalate/(R)-2-methylmalate dehydratase large subunit: leuC; 3-isopropylmalate/(R)-2-methylmalate dehydratase small subunit: leuD.
(2R,3S)-3-Isopropylmalate => 4-Methyl-2-oxopentanoate. (2R,3S)-3-Isopropylmalate + NAD+ <=> 4-Methyl-2-oxopentanoate + CO2 + NADH + H+ (R10052, EC 1.1.1.85). Catalysed by 3-isopropylmalate dehydrogenase: leuB.
4-Methyl-2-oxopentanoate <=> L-Leucine. L-Leucine + 2-Oxoglutarate <=> 4-Methyl-2-oxopentanoate + L-Glutamate (R01090, EC 2.6.1.42). Catalysed by branched-chain amino acid aminotransferase: L2B55_02465, ilvE, L2B55_13350.
4-Methyl-2-oxopentanoate => 3-Methylbutanoyl-CoA. 4-Methyl-2-oxopentanoate + CoA + NAD+ <=> 3-Methylbutanoyl-CoA + CO2 + NADH + H+ (R01651, EC 1.2.1.25). Catalysed by dihydrolipoyl dehydrogenase: lpdA; 2-oxoisovalerate dehydrogenase E1 component: L2B55_17340.
2-(2'-Methylthio)ethylmalic acid <=> 3-(2'-Methylthio)ethylmalic acid (R08620, EC 4.2.1.170). Catalysed by 3-isopropylmalate/(R)-2-methylmalate dehydratase large subunit: leuC.
Links 2-Oxo-5-methylthiopentanoic acid and Homomethionine. 2-Oxo-5-methylthiopentanoic acid + L-Amino acid <=> Homomethionine + 2-Oxo acid (R08622, EC 2.6.1.-). Catalysed by branched-chain amino acid aminotransferase: L2B55_02465, ilvE, L2B55_13350.
2-(3'-Methylthio)propylmalic acid <=> 3-(3'-Methylthio)propylmalic acid (R08624, EC 4.2.1.170). Catalysed by 3-isopropylmalate/(R)-2-methylmalate dehydratase large subunit: leuC.
Links 2-Oxo-6-methylthiohexanoic acid and Dihomomethionine. 2-Oxo-6-methylthiohexanoic acid + L-Amino acid <=> Dihomomethionine + 2-Oxo acid (R08626, EC 2.6.1.-). Catalysed by branched-chain amino acid aminotransferase: L2B55_02465, ilvE, L2B55_13350.
2-(4'-Methylthio)butylmalic acid <=> 3-(4'-Methylthio)butylmalic acid (R08628, EC 4.2.1.170). Catalysed by 3-isopropylmalate/(R)-2-methylmalate dehydratase large subunit: leuC.
2-(5'-Methylthio)pentylmalic acid <=> 3-(5'-Methylthio)pentylmalic acid (R08634, EC 4.2.1.170). Catalysed by 3-isopropylmalate/(R)-2-methylmalate dehydratase large subunit: leuC.
2-(6'-Methylthio)hexylmalic acid <=> 3-(6'-Methylthio)hexylmalic acid (R08641, EC 4.2.1.170). Catalysed by 3-isopropylmalate/(R)-2-methylmalate dehydratase large subunit: leuC.
2-(7'-Methylthio)heptylmalic acid <=> 3-(7'-Methylthio)heptylmalic acid (R08645, EC 4.2.1.170). Catalysed by 3-isopropylmalate/(R)-2-methylmalate dehydratase large subunit: leuC.

## Modules complete in this genome
Valine/isoleucine biosynthesis, pyruvate => valine / 2-oxobutanoate => isoleucine (M00019)
Citrate cycle, first carbon oxidation, oxaloacetate => 2-oxoglutarate (M00010)
Citrate cycle, second carbon oxidation, 2-oxoglutarate => oxaloacetate (M00011)
Leucine biosynthesis, 2-oxoisovalerate => 2-oxoisocaproate (M00432)
Pyruvate oxidation, pyruvate => acetyl-CoA (M00307)
